One subsystem of Path2Models BMID000000142743, a genome-scale metabolic model of Clostridium botulinum (strain 230613 / Type F): 11 reactions and 12 genes.
The model assigns no subsystems; reactions are grouped by the KEGG pathway of their KEGG reaction, so a group may be only a fragment of its pathway. Arrows are two-way because the pipeline did not curate directions.

1. N-Methylhistamine:oxygen oxidoreductase (deaminating) (copper-containing), EC 1.4.3.4
   H2O + N(tele)-methylhistaminium + dioxygen <=> NH4(+) + hydrogen peroxide + 1-methylimidazole-4-acetaldehyde  (intracellular)
   Genes: CBF_1253

2. 1-(5-phospho-D-ribosyl)-ATP:diphosphate phospho-alpha-D-ribosyl-transferase, EC 2.4.2.17
   ATP + 5-phosphoribosyl diphosphate <=> diphosphate(3-) + 1-(5-phospho-D-ribosyl)-ATP  (intracellular)
   Genes: CBF_1628 or CBF_1629

3. Phosphoribosyl-ATP pyrophosphohydrolase, EC 3.6.1.31
   H(+) + diphosphate(3-) + 1-(5-phosphoribosyl)-5'-AMP <=> 1-(5-phospho-D-ribosyl)-ATP + H2O  (intracellular)
   Genes: CBF_1637

4. 5-Amino-2-oxopentanoate:2-oxoglutarate aminotransferase, EC 2.6.1.9
   3-(imidazol-4-yl)-2-oxopropyl phosphate(2-) + L-glutamate <=> L-histidinol phosphate(1-) + 2-oxoglutarate  (intracellular)
   Genes: CBF_1634

5. L-Histidinol-phosphate phosphohydrolase, EC 3.1.3.15
   L-histidinol(1+) + phosphate <=> L-histidinol phosphate(1-) + H2O  (intracellular)
   Genes: CBF_2626

6. D-erythro-1-(Imidazol-4-yl)glycerol 3-phosphate hydro-lyase, EC 4.2.1.19
   3-(imidazol-4-yl)-2-oxopropyl phosphate(2-) + H2O <=> D-erythro-1-(imidazol-4-yl)glycerol 3-phosphate(2-)  (intracellular)
   Genes: CBF_1631

7. R04558, EC 2.4.2.-, 4.1.3.-
   H(+) + D-erythro-1-(imidazol-4-yl)glycerol 3-phosphate(2-) + 5-amino-1-(5-phospho-D-ribosyl)imidazole-4-carboxamide(2-) + L-glutamate <=> 5-[(5-phospho-1-deoxy-D-ribulos-1-ylimino)methylamino]-1-(5-phospho-D-ribosyl)imidazole-4-carboxamide + L-glutamine zwitterion  (intracellular)
   Genes: CBF_1635 or CBF_1632

8. N-(5'-Phospho-D-ribosylformimino)-5-amino-1- (5''-phospho-D-ribosyl)-4-imidazolecarboxamide ketol-isomerase, EC 5.3.1.16
   1-(5-phospho-D-ribosyl)-5-[(5-phospho-D-ribosylamino)methylideneamino]imidazole-4-carboxamide(4-) <=> 5-[(5-phospho-1-deoxy-D-ribulos-1-ylimino)methylamino]-1-(5-phospho-D-ribosyl)imidazole-4-carboxamide  (intracellular)
   Genes: CBF_1633

9. 1-(5-phospho-D-ribosyl)-AMP 1,6-hydrolase, EC 3.5.4.19
   1-(5-phospho-D-ribosyl)-5-[(5-phospho-D-ribosylamino)methylideneamino]imidazole-4-carboxamide(4-) <=> 1-(5-phosphoribosyl)-5'-AMP + H2O  (intracellular)
   Genes: CBF_1636

10. L-histidinal:NAD+ oxidoreductase, EC 1.1.1.23
   H2O + L-histidinal + NAD(+) <=> 2 H(+) + NADH(2-) + L-histidine zwitterion  (intracellular)
   Genes: CBF_1630

11. L-Histidinol:NAD+ oxidoreductase, EC 1.1.1.23
   H(+) + NADH(2-) + L-histidinal <=> L-histidinol(1+) + NAD(+)  (intracellular)
   Genes: CBF_1630

Subsystem: Histidine metabolism